Phenylalanine metabolism in Saccharomyces cerevisiae S288C
Subsystem of Model Exported from COBRA Toolbox (hongzhonglu/yeast_GEM_multi_omics_analysis), a genome-scale metabolic model of Saccharomyces cerevisiae S288C. It holds 3 reactions and 5 genes.

1. aldehyde dehydrogenase (2-phenylethanol, NAD)
   H+ + NADH + phenylacetaldehyde → 2-phenylethanol + NAD  (cytoplasm)
   Genes: ADH5 [YBR145W] or SFA1 [YDL168W] or ADH1 [YOL086C]

2. aldehyde dehydrogenase (2-phenylethanol, NAD)
   H+ + NADH + phenylacetaldehyde → 2-phenylethanol + NAD  (cytoplasm)
   Genes: ADH4 [YGL256W] or ADH3 [YMR083W]

3. R06790
   H+ + phenylacetic acid → 4-hydroxyphenyl acetate  (cytoplasm)
   Note: metabolites observed in metabolomics data (PR #156) | MetaNetX ID curated (PR #220)

Genes: ADH5, SFA1, ADH1, ADH4, ADH3